One subsystem of AGORA2 Enterococcus faecalis D6, a genome-scale metabolic model of Enterococcus faecalis D6, version 2.01: 5 reactions and 8 genes.

1. CMP-N-acetylneuraminate:alpha-N-acetylneuraminyl-2,3-beta-D-galactoside alpha-2,8-N-acetylneuraminyltransferase
   CMP-N-acetyl-beta-neuraminate(2-) + alpha-N-acetylneuraminosyl-(2->3)-beta-D-galactosyl-(1->4)-beta-D-glucosylceramide(1-) <-> CMP + GD3 + H+  (cytosol)
   Genes: EFLG_RS08225

2. CMP-N-acetylneuraminate:alpha-N-acetylneuraminyl-2,3-beta-D-galactoside alpha-2,8-N-acetylneuraminyltransferase
   alpha-N-Acetylneuraminyl-2,3-beta-D-galactosyl-R + CMP-N-acetyl-beta-neuraminate(2-) <-> alpha-N-Acetylneuraminyl-2,8-alpha-N-acetylneuraminyl-2,3-beta-D- galactosyl-R + CMP + H+  (cytosol)
   Genes: EFLG_RS08225

3. Acylneuraminyl hydrolase
   N-acetylneuraminate + GT1b <-> GQ1 + H2O  (cytosol)
   Genes: EFLG_RS10100 or EFLG_RS09525 or WP_010710169.1 or EFLG_RS08410 or EFLG_RS09550

4. Acylneuraminyl hydrolase
   N-acetylneuraminate + D-galactosyl-N-acylsphingosine + H+ <-> N-Acetylneuraminyl-Galactosylceramide + H2O  (cytosol)
   Genes: EFLG_RS10100 or EFLG_RS09525 or EFLG_RS09550 or WP_010710169.1 or EFLG_RS08410

5. D-Galactosyl-N-acetyl-D-galactosaminyl-(N-acetylneuraminyl)-D- galactosyl-D-glucosylceramide galactohydrolase
   ganglioside GM1 + H2O <-> N-Acetyl-D-galactosaminyl-1,4-beta-N-acetylneuraminyl-2,3-alpha-D- galactosyl-1,4-beta-D-glucosylceramide + D-Galactose  (cytosol)
   Genes: EFLG_RS12020 or WP_002378410.1

Subsystem: N-glycan degradation